AGORA2 Streptococcus agalactiae GB00923: Cell wall biosynthesis
Organism: Streptococcus agalactiae GB00923
60 reactions and 33 genes.

1. R07384 (CDPEAS)
   CMP + 2 proton + Plasmenylethanolamine <=> 1-Alkenyl-2-acylglycerol + CDP-ethanolamine(1-)  (cytosol)
   Genes: SAG0360_RS118755 or mraY

2. CDP-glycerol polyglycerophosphate glycerophosphotransferase (CDPGLYCGPT)
   N-Acetyl-beta-D-mannosaminyl-1,4-N-acetyl-D- glucosaminyldiphosphoundecaprenol + 45 CDPglycerol <=> 45 CMP + 45 proton + Prenol-45n teichoic acid  (cytosol)

3. D-alanine-polyphosphoribitol ligase (ALAPGPL)
   45 D-alanine + 45 ATP + Prenol-45n teichoic acid => 45 AMP + 45 Water + 45 Diphosphate + Prenol-45n teichoic acid-alanine substituted  (cytosol)
   Genes: SAG0360_RS121330 and (dltC or SAG0360_RS121335) and SAG0360_RS121345 and SAG0360_RS121340

4. Teichoic acid D-alanine substituted export (TECAAE)
   Peptidoglycan polymer (n-1 subunits) + Prenol-45n teichoic acid-alanine substituted <=> glycerol teichoic acid (n=45), linked, D-ala substituted + Undecaprenyl phosphate  (cytosol)

5. UDP-N-acetylglucosamine:undecaprenylphosphate N-acetylglucosamine -1-phosphate transferase (ACGAMT), EC 2.7.8.33
   UDP-N-acetyl-alpha-D-glucosamine(2-) + Undecaprenyl phosphate => UMP + Undecaprenyl diphospho N-acetyl-glucosamine  (cytosol)
   Genes: SAG0360_RS117070

6. Minor teichoic acid synthesis (n=30) (TECA4S)
   Water + 30 UDP-N-acetyl-D-galactosamine(2-) + 30 UDPglucose <=> minor teichoic acid (acetylgalactosamine glucose phosphate, n=30) + 30 UDP + 30 UMP  (cytosol)

7. phospho-N-acetylmuramoyl-pentapeptide-transferase (gamma-glutamate) (PAPPT2), EC 2.7.8.13
   UDP-N-acetylmuramoyl-L-alanyl-gamma-D-glutamyl-L-lysyl-D-alanyl-D-alanine + Undecaprenyl phosphate => Undecaprenyl-diphospho-N-acetylmuramoyl-L-alanyl-gamma-D-glutamyl-L-lysyl-D-alanyl-D-alanine + UMP  (cytosol)
   Genes: mraY or SAG0360_RS118755

8. UDP-N-acetylglucosamine-N-acetylmuramyl-(pentapeptide)pyrophosphoryl-undecaprenol N-acetylglucosamine transferase (UAGPT2), EC 2.4.1.227
   Undecaprenyl-diphospho-N-acetylmuramoyl-L-alanyl-gamma-D-glutamyl-L-lysyl-D-alanyl-D-alanine + UDP-N-acetyl-alpha-D-glucosamine(2-) => proton + Undecaprenyl-diphospho-N-acetylmuramoyl-(N-acetylglucosamine)-L-alanyl-gamma-D-glutamyl-L-lysyl-D-alanyl-D-alanine + UDP  (cytosol)
   Genes: QOR44_RS02635 or SAG0360_RS112580

9. glutamine synthetase (uaaGgla) (GLNSP2), EC 6.3.1.2
   ATP + Ammonium + Undecaprenyl-diphospho-N-acetylmuramoyl-(N-acetylglucosamine)-L-alanyl-gamma-D-glutamyl-L-lysyl-D-alanyl-D-alanine => ADP + proton + hydrogenphosphate + Undecaprenyl-diphospho-N-acetylmuramoyl-(N-acetylglucosamine)-L-alanyl-D-isoglutaminyl-L-lysyl-D-alanyl-D-alanine  (cytosol)
   Genes: SAG0360_RS121210

10. phospho-N-acetylmuramoyl-pentapeptide-transferase (meso-2,6-diaminopimelate) (PAPPT3), EC 2.7.8.13
   Undecaprenyl phosphate + UDP-N-acetylmuramoyl-L-alanyl-D-glutamyl-meso-2,6-diaminopimeloyl-D-alanyl-D-alanine => Undecaprenyl-diphospho-N-acetylmuramoyl-L-alanyl-D-glutamyl-meso-2,6-diaminopimeloyl-D-alanyl-D-alanine + UMP  (cytosol)
   Genes: SAG0360_RS118755 or mraY

11. UDP-N-acetylglucosamine-N-acetylmuramyl-(pentapeptide)pyrophosphoryl-undecaprenol N-acetylglucosamine transferase (UAGPT3), EC 2.4.1.227
   UDP-N-acetyl-alpha-D-glucosamine(2-) + Undecaprenyl-diphospho-N-acetylmuramoyl-L-alanyl-D-glutamyl-meso-2,6-diaminopimeloyl-D-alanyl-D-alanine => proton + Undecaprenyl-diphospho-N-acetylmuramoyl-(N-acetylglucosamine)-L-ala-D-glu-meso-2,6-diaminopimeloyl-D-ala-D-ala + UDP  (cytosol)
   Genes: QOR44_RS02635 or SAG0360_RS112580

12. glutamine synthetase (uaagmda) (GLNSP3), EC 6.3.1.2
   ATP + Ammonium + Undecaprenyl-diphospho-N-acetylmuramoyl-(N-acetylglucosamine)-L-ala-D-glu-meso-2,6-diaminopimeloyl-D-ala-D-ala => ADP + proton + hydrogenphosphate + Undecaprenyl-diphospho-N-acetylmuramoyl-(N-acetylglucosamine)-L-alanyl-D-glutaminyl-meso-2,6-diaminopimeloyl-D-alanyl-D-alanine  (cytosol)
   Genes: SAG0360_RS121210

13. Peptidoglycan subunit synthesis (PEPGLY)
   Peptidoglycan polymer (n-1 subunits) + proton + Undecaprenyl-diphospho-N-acetylmuramoyl-(N-acetylglucosamine)-L-ala-D-glu-meso-2,6-diaminopimeloyl-D-ala-D-ala => Peptidoglycan polymer (n subunits) + Carbon dioxide + Undecaprenyl diphosphate  (cytosol)
   Genes: SAG0360_RS118805 or SAG0360_RS115110 or SAG0360_RS116065

14. undecaprenyl-diphosphatase (UDCPDP), EC 3.6.1.27
   Water + Undecaprenyl diphosphate => proton + hydrogenphosphate + Undecaprenyl phosphate  (cytosol)
   Genes: SAG0360_RS117060 or WP_000905327.1

15. Teichoic acid glucose substituted export (TECAGE)
   Peptidoglycan polymer (n-1 subunits) + Prenol-45n teichoic acid-glucose substituted <=> glycerol teichoic acid (n=45), linked, glucose substituted + Undecaprenyl phosphate  (cytosol)

16. Teichoic acid unsubstituted export (TECAUE)
   Peptidoglycan polymer (n-1 subunits) + Prenol-45n teichoic acid <=> glycerol teichoic acid (n=45), linked, unsubstituted + Undecaprenyl phosphate  (cytosol)

17. Polyglycerol-phosphate alpha-glucosyltransferase (PGPGT)
   Prenol-45n teichoic acid + 45 UDPglucose <=> 45 proton + Prenol-45n teichoic acid-glucose substituted + 45 UDP  (cytosol)

18. Ethanolamine ammonia-lyase (ETHAAL), EC 4.3.1.7
   Ethanolamine => Acetaldehyde + Ammonium  (cytosol)
   Genes: WP_000572887.1 or SAG0360_RS118425

19. glucosamine-1-phosphate N-acetyltransferase (G1PACT), EC 2.3.1.157
   Acetyl-CoA + D-Glucosamine 1-phosphate => N-Acetyl-D-glucosamine 1-phosphate + Coenzyme A + proton  (cytosol)
   Genes: 1154951.3.132_5_4.peg

20. glutamine synthetase (uaaAgld) (GLNSP1), EC 6.3.1.2
   ATP + Ammonium + Undecaprenyl-diphospho-N-acetylmuramoyl-(N-acetylglucosamine)-L-alanyl-D-glutamyl-L-lysyl-D-alanyl-D-alanine => ADP + proton + hydrogenphosphate + Undecaprenyl-diphospho-N-acetylmuramoyl-(N-acetylglucosamine)-L-alanyl-D-glutaminyl-L-lysyl-D-alanyl-D-alanine  (cytosol)
   Genes: SAG0360_RS121210

21. Hexadecanoyl(palmitoyl)-glycerol-3-phosphate O-acyltransferase (HDG3PACT)
   Glycerol 3-phosphate + fa6coa,Iso-C16:0 CoA Isohexadecanoyl-CoA <=> 1-hexadecanoyl-sn-glycerol 3-phosphate + Coenzyme A  (cytosol)
   Genes: WP_001021323.1 or (SAG0360_RS118300 and SAG0360_RS116190)

22. isoheptadecanoyl-UDP-glucosyltransferase (monoglucosyl) (IHDUDPMG)
   1,2-Diisoheptadecanoyl-sn-glycerol + UDPglucose <=> proton + Monoglucosyl-1,2 diisoheptadecanoylglycerol + UDP  (cytosol)

23. isoheptadecanoyl-UDP-glucosyltransferase (diglucosyl) (IHDUDPG)
   Monoglucosyl-1,2 diisoheptadecanoylglycerol + UDPglucose <=> Diglucosyl-1,2 diisoheptadecanoylglycerol + proton + UDP  (cytosol)

24. isoheptadecanoyl-lipoteichoic acid synthesis (n=24), linked, unsubstituted (TECA1SI17), EC 2.7.8.12
   24 CDPglycerol + Diglucosyl-1,2 diisoheptadecanoylglycerol <=> 24 CMP + 24 proton + Isoheptadecanoyllipoteichoic acid (n=24), linked, unsubstituted  (cytosol)

25. Isoheptadecanoyl-lipoteichoic acid synthesis n=24 linked glucose substituted (TECA2SI17)
   Isoheptadecanoyllipoteichoic acid (n=24), linked, unsubstituted + 24 UDPglucose <=> 24 proton + Isoheptadecanoyllipoteichoic acid (n=24), linked, glucose substituted + 24 UDP  (cytosol)

26. Isoheptadecanoyl-lipoteichoic acid synthesis n=24 unlinked D-alanine substituted (TECA3SI17)
   24 D-alanine + 24 ATP + Isoheptadecanoyllipoteichoic acid (n=24), linked, unsubstituted => 24 AMP + 24 Water + Isoheptadecanoyllipoteichoic acid (n=24), linked, D-alanine substituted + 24 Diphosphate  (cytosol)
   Genes: SAG0360_RS121330

27. isoheptadecanoyl-lipoteichoic acid synthesis (n=24), linked, N-acetylglucosamine substituted (TECA5SI17), EC 2.7.8.-
   Isoheptadecanoyllipoteichoic acid (n=24), linked, unsubstituted + 24 UDP-N-acetyl-alpha-D-glucosamine(2-) <=> 24 proton + Isoheptadecanoyllipoteichoic acid (n=24), linked, N-acetyl-D-glucosamine + 24 UDP  (cytosol)
   Genes: SAG0360_RS117070

28. phosphoglucosamine mutase (PGAMT), EC 5.4.2.10
   D-Glucosamine 1-phosphate <=> D-Glucosamine 6-phosphate  (cytosol)
   Genes: 1154951.3.1585_3.peg

29. Stearoyl-glycerol-3-phosphate O-acyltransferase (SGAT)
   Glycerol 3-phosphate + Stearoyl-CoA (n-C18:0CoA) => 1-octadecanoyl-sn-glycerol 3-phosphate + Coenzyme A  (cytosol)
   Genes: WP_001021323.1 or (SAG0360_RS118300 and SAG0360_RS116190)

30. Stearoyl-UDP-glucosyltransferase monoglucosyl (SUDPMGT)
   1,2-Diacyl-sn-glycerol (dioctadecanoyl, n-C18:0) + UDPglucose => proton + Monoglucosyl-1,2 distearoylglycerol + UDP  (cytosol)

31. Stearoyl-UDP-glucosyltransferase diglucosyl (SUDPDGT)
   Monoglucosyl-1,2 distearoylglycerol + UDPglucose => Diglucosyl-1,2 distearoylglycerol + proton + UDP  (cytosol)

32. stearoyl-lipoteichoic acid synthesis (n=24), linked, unsubstituted (TECA1S180), EC 2.7.8.12
   24 CDPglycerol + Diglucosyl-1,2 distearoylglycerol <=> 24 CMP + 24 proton + Stearoyllipoteichoic acid (n=24), linked, unsubstituted  (cytosol)

33. Stearoyl-lipoteichoic acsd synthesis n=24 linked glucose substituted (TECA2S180)
   Stearoyllipoteichoic acid (n=24), linked, unsubstituted + 24 UDPglucose <=> 24 proton + Stearoyllipoteichoic acid (n=24), linked, glucose substituted + 24 UDP  (cytosol)

34. Stearoyl-lipoteichoic acid synthesis n=24 unlinked D-alanine substituted (TECA3S180)
   24 D-alanine + 24 ATP + Stearoyllipoteichoic acid (n=24), linked, unsubstituted => 24 AMP + 24 Water + 24 Diphosphate + Stearoyllipoteichoic acid (n=24), linked, D-alanine substituted  (cytosol)
   Genes: SAG0360_RS121330

35. stearoyl-lipoteichoic acid synthesis (n=24), linked, N-acetylglucosamine substituted (TECA5S180), EC 2.7.8.-
   Stearoyllipoteichoic acid (n=24), linked, unsubstituted + 24 UDP-N-acetyl-alpha-D-glucosamine(2-) <=> 24 proton + Stearoyllipoteichoic acid (n=24), linked, N-acetyl-D-glucosamine + 24 UDP  (cytosol)
   Genes: SAG0360_RS117070

36. Tetradecanoyl-CoA(myristoyl)-glycerol-3-phosphate O-acyltransferase (TDG3PACT)
   Glycerol 3-phosphate + Tetradecanoyl-CoA (n-C14:0CoA) <=> 1-tetradecanoyl-sn-glycerol 3-phosphate + Coenzyme A  (cytosol)
   Genes: WP_001021323.1 or (SAG0360_RS116190 and SAG0360_RS118300)

37. DTDP-4-Dehydrorhamnose 3, 5-Epimerase (TDPDRE), EC 5.1.3.13
   dTDP-4-dehydro-6-deoxy-alpha-D-glucose(2-) => dTDP-4-dehydro-6-deoxy-L-mannose(2-)  (cytosol)
   Genes: SAG0360_RS116675 or WP_000139165.1

38. anteisoheptadecanoyl-lipoteichoic acid synthesis (n=24), linked, unsubstituted (TECA1SAI17), EC 2.7.8.12
   24 CDPglycerol + Diglucosyl-1,2 dianteisoheptadecanoylglycerol <=> Anteisoheptadecanoyllipoteichoic acid (n=24), linked, unsubstituted + 24 CMP + 24 proton  (cytosol)

39. Anteisoheptadecanoyl-lipoteichoic acid synthesis n=24 linked glucose substituted (TECA2SAI17)
   Anteisoheptadecanoyllipoteichoic acid (n=24), linked, unsubstituted + 24 UDPglucose <=> Anteisoheptadecanoyllipoteichoic acid (n=24), linked, glucose substituted + 24 proton + 24 UDP  (cytosol)

40. Anteisoheptadecanoyl-lipoteichoic acid synthesis n=24 unlinked D-alanine substituted (TECA3SAI17)
   Anteisoheptadecanoyllipoteichoic acid (n=24), linked, unsubstituted + 24 D-alanine + 24 ATP => Anteisoheptadecanoyllipoteichoic acid (n=24), linked, D-alanine substituted + 24 AMP + 24 Water + 24 Diphosphate  (cytosol)
   Genes: SAG0360_RS121330

41. anteisoheptadecanoyl-lipoteichoic acid synthesis (n=24), linked, N-acetylglucosamine substituted (TECA5SAI17), EC 2.7.8.-
   Anteisoheptadecanoyllipoteichoic acid (n=24), linked, unsubstituted + 24 UDP-N-acetyl-alpha-D-glucosamine(2-) <=> Anteisoheptadecanoyllipoteichoic acid (n=24), linked, N-acetyl-D-glucosamine + 24 proton + 24 UDP  (cytosol)
   Genes: SAG0360_RS117070

42. Myristoyl-lipoteichoic acid synthesis n=24 unlinked D-alanine substituted (TECA3S140)
   24 D-alanine + 24 ATP + Myristoyllipoteichoic acid (n=24), linked, unsubstituted => 24 AMP + 24 Water + Myristoyllipoteichoic acid (n=24), linked, D-alanine substituted + 24 Diphosphate  (cytosol)
   Genes: SAG0360_RS121330

43. Palmitoyl-lipoteichoic acid synthesis n=24 unlinked D-alanine substituted (TECA3S160)
   24 D-alanine + 24 ATP + Palmitoyllipoteichoic acid (n=24), linked, unsubstituted => 24 AMP + 24 Water + Palmitoyllipoteichoic acid (n=24), linked, D-alanine substituted + 24 Diphosphate  (cytosol)
   Genes: SAG0360_RS121330

44. Anteisopentadecanoyl-lipoteichoic acid synthesis n=24 unlinked D-alanine substituted (TECA3SAI15)
   Anteisopentadecanoyllipoteichoic acid (n=24), linked, unsubstituted + 24 D-alanine + 24 ATP => Anteisopentadecanoyllipoteichoic acid (n=24), linked, D-alanine substituted + 24 AMP + 24 Water + 24 Diphosphate  (cytosol)
   Genes: SAG0360_RS121330

45. Isotetradecanoyl-lipoteichoic acid synthesis n=24 unlinked D-alanine substituted (TECA3SI14)
   24 D-alanine + 24 ATP + Isotetradecanoyllipoteichoic acid (n=24), linked, unsubstituted => 24 AMP + 24 Water + Isotetradecanoyllipoteichoic acid (n=24), linked, D-alanine substituted + 24 Diphosphate  (cytosol)
   Genes: SAG0360_RS121330

46. Isopentadecanoyl-lipoteichoic acid synthesis n=24 unlinked D-alanine substituted (TECA3SI15)
   24 D-alanine + 24 ATP + Isopentadecanoyllipoteichoic acid (n=24), linked, unsubstituted => 24 AMP + 24 Water + Isopentadecanoyllipoteichoic acid (n=24), linked, D-alanine substituted + 24 Diphosphate  (cytosol)
   Genes: SAG0360_RS121330

47. Isohexadecanoyl-lipoteichoic acid synthesis n=24 unlinked D-alanine substituted (TECA3SI16)
   24 D-alanine + 24 ATP + Isohexadecanoyllipoteichoic acid (n=24), linked, unsubstituted => 24 AMP + 24 Water + Isohexadecanoyllipoteichoic acid (n=24), linked, D-alanine substituted + 24 Diphosphate  (cytosol)
   Genes: SAG0360_RS121330

48. myristoyl-lipoteichoic acid synthesis (n=24), linked, N-acetylglucosamine substituted (TECA5S140), EC 2.7.8.-
   Myristoyllipoteichoic acid (n=24), linked, unsubstituted + 24 UDP-N-acetyl-alpha-D-glucosamine(2-) <=> 24 proton + Myristoyllipoteichoic acid (n=24), linked, N-acetyl-D-glucosamine + 24 UDP  (cytosol)
   Genes: SAG0360_RS117070

49. palmitoyl-lipoteichoic acid synthesis (n=24), linked, N-acetylglucosamine substituted (TECA5S160), EC 2.7.8.-
   Palmitoyllipoteichoic acid (n=24), linked, unsubstituted + 24 UDP-N-acetyl-alpha-D-glucosamine(2-) <=> 24 proton + Palmitoyllipoteichoic acid (n=24), linked, N-acetyl-D-glucosamine + 24 UDP  (cytosol)
   Genes: SAG0360_RS117070

50. anteisopentadecanoyl-lipoteichoic acid synthesis (n=24), linked, N-acetylglucosamine substituted (TECA5SAI15), EC 2.7.8.-
   Anteisopentadecanoyllipoteichoic acid (n=24), linked, unsubstituted + 24 UDP-N-acetyl-alpha-D-glucosamine(2-) <=> Anteisopentadecanoyllipoteichoic acid (n=24), linked, N-acetyl-D-glucosamine + 24 proton + 24 UDP  (cytosol)
   Genes: SAG0360_RS117070

51. isotetradecanoyl-lipoteichoic acid synthesis (n=24), linked, N-acetylglucosamine substituted (TECA5SI14), EC 2.7.8.-
   Isotetradecanoyllipoteichoic acid (n=24), linked, unsubstituted + 24 UDP-N-acetyl-alpha-D-glucosamine(2-) <=> 24 proton + Isotetradecanoyllipoteichoic acid (n=24), linked, N-acetyl-D-glucosamine + 24 UDP  (cytosol)
   Genes: SAG0360_RS117070

52. isopentadecanoyl-lipoteichoic acid synthesis (n=24), linked, N-acetylglucosamine substituted (TECA5SI15), EC 2.7.8.-
   Isopentadecanoyllipoteichoic acid (n=24), linked, unsubstituted + 24 UDP-N-acetyl-alpha-D-glucosamine(2-) <=> 24 proton + Isopentadecanoyllipoteichoic acid (n=24), linked, N-acetyl-D-glucosamine + 24 UDP  (cytosol)
   Genes: SAG0360_RS117070

53. isohexadecanoyl-lipoteichoic acid synthesis (n=24), linked, N-acetylglucosamine substituted (TECA5SI16), EC 2.7.8.-
   Isohexadecanoyllipoteichoic acid (n=24), linked, unsubstituted + 24 UDP-N-acetyl-alpha-D-glucosamine(2-) <=> 24 proton + Isohexadecanoyllipoteichoic acid (n=24), linked, N-acetyl-D-glucosamine + 24 UDP  (cytosol)
   Genes: SAG0360_RS117070

54. UDP-N-acetylenolpyruvoylglucosamine reductase (UAPGR), EC 1.1.1.158
   proton + Nicotinamide adenine dinucleotide phosphate - reduced + UDP-N-acetyl-3-O-(1-carboxyvinyl)-D-glucosamine => Nicotinamide adenine dinucleotide phosphate + UDP-N-acetylmuramate  (cytosol)
   Genes: murB or SAG0360_RS122495

55. UDP-N-acetylmuramoyl-L-alanine synthetase (UAMAS), EC 6.3.2.8
   L-alanine + ATP + UDP-N-acetylmuramate => ADP + proton + hydrogenphosphate + UDP-N-acetylmuramoyl-L-alanine  (cytosol)
   Genes: SAG0360_RS120540

56. UDP-N-acetylmuramoyl-L-alanyl-D-glutamate synthetase (UAMAGS), EC 6.3.2.9
   ATP + D-Glutamate + UDP-N-acetylmuramoyl-L-alanine => ADP + proton + hydrogenphosphate + UDP-N-acetylmuramoyl-L-alanyl-D-glutamate  (cytosol)
   Genes: murD or SAG0360_RS112575

57. UDP-N-acetylmuramoyl-L-alanyl-D-glutamate:L-lysine ligase (AMAGLL)
   ATP + L-lysine + UDP-N-acetylmuramoyl-L-alanyl-D-glutamate <=> ADP + proton + hydrogenphosphate + UDP-N-acetylmuramoyl-L-alanyl-alpha-D-glutamyl-L-lysine  (cytosol)
   Genes: SAG0360_RS120325 or QOR44_RS02240

58. UDP-N-acetylmuramoyl-L-alanyl-D-glutamyl-meso-2,6-diaminopimelate synthetase (UAAGDS), EC 6.3.2.13
   meso-2,6-Diaminoheptanedioate + ATP + UDP-N-acetylmuramoyl-L-alanyl-D-glutamate => ADP + proton + hydrogenphosphate + UDP-N-acetylmuramoyl-L-alanyl-D-gamma-glutamyl-meso-2,6-diaminopimelate  (cytosol)

59. UDP-N-acetylmuramoyl-L-alanyl-D-glutamyl-meso-2,6-diaminopimeloyl-D-alanyl-D-alanine synthetase (UGMDDS), EC 6.3.2.15
   D-Alanyl-D-alanine + ATP + UDP-N-acetylmuramoyl-L-alanyl-D-gamma-glutamyl-meso-2,6-diaminopimelate => ADP + proton + hydrogenphosphate + UDP-N-acetylmuramoyl-L-alanyl-D-glutamyl-meso-2,6-diaminopimeloyl-D-alanyl-D-alanine  (cytosol)

60. Undecaprenyl diphosphate synthase (UDCPDPS), EC 2.5.1.31
   Farnesyl diphosphate + 8 Isopentenyl diphosphate => 8 Diphosphate + Undecaprenyl diphosphate  (cytosol)
   Genes: SAG0360_RS113450

Genes: SAG0360_RS117070, SAG0360_RS121330, dltC, SAG0360_RS121335, SAG0360_RS121345, SAG0360_RS121340, SAG0360_RS120325, QOR44_RS02240, SAG0360_RS118755, mraY, WP_000572887.1, SAG0360_RS118425, 1154951.3.132_5_4.peg, SAG0360_RS121210, WP_001021323.1, SAG0360_RS118300, SAG0360_RS116190, SAG0360_RS118805, SAG0360_RS115110, SAG0360_RS116065, 1154951.3.1585_3.peg, SAG0360_RS116675, WP_000139165.1, QOR44_RS02635, SAG0360_RS112580, murD, SAG0360_RS112575, SAG0360_RS120540, murB, SAG0360_RS122495, SAG0360_RS117060, WP_000905327.1, SAG0360_RS113450